output_orthofinder_from_UTI89 (PaulineGHG/aucomana): heme b biosynthesis V (aerobic)
Organism: an organism or community that the file does not name
3 reactions and 5 genes.

reaction | equation | compartment | EC | gene rule | PMID
ferrochelatase (heme synthetase) | protoheme + 2 H+ <=> protoporphyrin IX + Fe2+ | cytosol | - | SF0420 | -
uroporphyrinogen decarboxylase | uroporphyrinogen-III + 4 H+ => coproporphyrinogen III + 4 CO2 | cytosol | - | SF4069 | -
coproporphyrinogen III oxidase, aerobic | coproporphyrinogen III + 2 H+ + dioxygen => protoporphyrinogen IX + 2 CO2 + 2 H2O | cytosol | - | (SF3937) or (SF2489) or (SF2946) | -

Genes: SF0420, SF3937, SF2489, SF2946, SF4069